Model Exported from COBRA Toolbox (emilpaulitz/PCM): MetaCyc:L-valine biosynthesis
Organism: Arabidopsis thaliana
5 reactions and 10 genes.

1. L-Valine:2-oxoglutarate aminotransferase, EC 2.6.1.42
   alpha-Ketoglutarate, 2-Oxoglutarate + L-Valine <-> Glutamate + 3-Methyl-2-oxobutanoate  (chloroplast)
   Genes: HHK36_009709

2. (R)-2,3-Dihydroxy-3-methylbutanoate hydro-lyase, EC 4.2.1.9
   (R)-2,3-dihydroxy-3-methylbutanoate <-> H2O, water + 3-Methyl-2-oxobutanoate  (chloroplast)

3. pyruvate:pyruvate acetaldehydetransferase (decarboxylating);, EC 2.2.1.6
   2 Pyruvate + H+, proton -> CO2, carbon dioxide + 2-Acetolactate  (chloroplast)
   Genes: HHK36_007581 or HHK36_015839 or lcl_JABCRI010000004.1_prot_KAF8408429.1_1642 or lcl_JABCRI010000010.1_prot_KAF8399967.1_1336

4. 2,3-Dihydroxy-3-methylbutanoate:NADP+ oxidoreductase (isomerizing), EC 1.1.1.86
   NADPH + H+, proton + 2-Acetolactate <-> NADP+ + (R)-2,3-dihydroxy-3-methylbutanoate  (chloroplast)
   Genes: HHK36_003580 or HHK36_003583 or HHK36_005102 or HHK36_006304 or lcl_JABCRI010000002.1_prot_KAF8411044.1_1215

5. (R)-2,3-dihydroxy-3-methylbutanoate:NADP+ oxidoreductase (isomerizing), EC 1.1.1.86
   NADP+ + (R)-2,3-dihydroxy-3-methylbutanoate <-> NADPH + H+, proton + 2-Acetolactate  (chloroplast)
   Genes: HHK36_003580 or HHK36_003583 or HHK36_005102 or HHK36_006304 or lcl_JABCRI010000002.1_prot_KAF8411044.1_1215